AGORA2 Clostridium butyricum 60E 3: Reactions with no subsystem
Organism: Clostridium butyricum 60E 3
9 reactions and 12 genes.

- ADP [cytosol] + 4 proton [extracellular space] + hydrogenphosphate [cytosol] → ATP [cytosol] + Water [cytosol] + 3 proton [cytosol]. ATP synthase (four protons for one ATP) (EC 3.6.3.14), encoded by HMPREF1084_RS16065 and unknown genes and HMPREF1084_RS16050 and unknown genes and HMPREF1084_RS16045 and HMPREF1084_RS16055 and HMPREF1084_RS16060.
- proton + Nicotinamide adenine dinucleotide - reduced + Riboflavin → Nicotinamide adenine dinucleotide + Reduced riboflavin in the cytosol. flavin reductase (NAD) (EC 1.5.1.36, 1.5.1.41), encoded by HMPREF1084_RS07525.
- Reduced ferredoxin + Nicotinamide adenine dinucleotide phosphate → Oxidized ferredoxin + proton + Nicotinamide adenine dinucleotide phosphate - reduced in the cytosol. frdo (EC 1.18.1.2), encoded by WP_002579309.1 or FF104_RS03700.
- Reduced ferredoxin → Oxidized ferredoxin + Hydrogen in the cytosol. hydrogen:ferredoxin oxidoreductase (EC 1.12.7.2), no gene assigned.
- proton + Menaquinone 8 + Nicotinamide adenine dinucleotide - reduced → Menaquinol 8 + Nicotinamide adenine dinucleotide in the cytosol. NADH dehydrogenase (menaquinone-8 & 0 protons) (EC 1.6.5.3), encoded by HMPREF1084_RS10525.
- proton + Nicotinamide adenine dinucleotide - reduced + Ubiquinone-8 → Nicotinamide adenine dinucleotide + Ubiquinol-8 in the cytosol. NADH dehydrogenase (ubiquinone-8 ) (EC 1.6.5.3), encoded by HMPREF1084_RS10525.
- 2-Demethylmenaquinone 8 + proton + Nicotinamide adenine dinucleotide - reduced → 2-Demethylmenaquinol 8 + Nicotinamide adenine dinucleotide in the cytosol. NADH dehydrogenase (demethylmenaquinone-8 & 0 protons) (EC 1.6.5.3), encoded by HMPREF1084_RS10525.
- Glycerol 3-phosphate + Chinone ⇌ Dihydroxyacetone phosphate + Hydroquinone in the cytosol. sn-glycerol 3-phosphate:quinone oxidoreductase, encoded by FF104_RS05440 or HMPREF1084_RS08080 or HMPREF1084_RS20315.
- 0.0030965 10-Formyltetrahydrofolate + 0.0030965 2-Demethylmenaquinone 8 + 0.0030965 5-Methyltetrahydrofolate + 0.0030965 acyl carrier protein + 0.025011 Peptidoglycan polymer (n subunits) + 0.0030965 Adenosylcobalamin + 0.42793 L-alanine + 0.0030965 S-Adenosyl-L-methionine + 0.2467 L-arginine + 0.20083 L-asparagine + 0.20083 L-aspartate + 40.1102 ATP + 0.0030965 calcium(2+) + 0.0030965 Chloride + 0.010648 cardiolipin (tetraoctadecanoyl, n-C18:0) + 0.010648 cardiolipin (14-methyl-hexadecanoyl, anteiso-C17) + 0.010648 cardiolipin (15-methyl-hexadecanoyl, iso-C17) + 0.0030965 Coenzyme A + 0.0030965 Co2+ + 0.084104 CTP + 0.0030965 Cu2+ + 0.076147 L-cysteine + 0.02269 dATP + 0.0093581 dCTP + 0.0093581 dGTP + DNA replication + 0.02269 dTTP + 0.0030965 Flavin adenine dinucleotide oxidized + 0.0030965 Fe2+ + 0.0030965 Fe3+ + 0.21909 L-glutamine + 0.21909 L-glutamate + 0.50987 Glycine + 0.001806 glycerol teichoic acid (n=45), linked, unsubstituted + 0.001806 glycerol teichoic acid (n=45), linked, D-ala substituted + 0.001806 glycerol teichoic acid (n=45), linked, glucose substituted + 0.0030965 Reduced glutathione + 0.13541 GTP + 35.5403 Water + 0.079264 L-histidine + 0.2418 L-isoleucine + 0.0030965 potassium + 0.37539 L-leucine + 0.28544 L-lysine + 0.1278 L-methionine + 0.0030965 magnesium + 0.0030965 Mn2+ + 0.0030965 Menaquinone 8 + 0.0030965 Nicotinamide adenine dinucleotide + 0.0030965 Nicotinamide adenine dinucleotide phosphate + 0.010648 phosphatidylethanolamine (dioctadecanoyl, n-C18:0) + 0.010648 Phosphatidylethanolamine (14-methyl-hexadecanoyl, anteiso-C17) + 0.010648 Phosphatidylethanolamine (15-methyl-hexadecanoyl, iso-C17) + 0.010648 Phosphatidylglycerol (dioctadecanoyl, n-C18:0) + 0.010648 Phosphatidylglycerol (14-methyl-hexadecanoyl, anteiso-C17) + 0.010648 Phosphatidylglycerol (15-methyl-hexadecanoyl, iso-C17) + 0.15452 L-phenylalanine + 0.0030965 Protoheme + 0.18435 L-proline + Protein biosynthesis + 0.0030965 Putrescine + 0.0030965 Pyridoxal 5-phosphate + 0.0030965 Ubiquinone-8 + 0.0030965 Riboflavin + RNA transcription + 0.17946 L-serine + 0.0030965 Siroheme + 0.0030965 sulfate + 0.0030965 Spermidine + 0.001885 minor teichoic acid (acetylgalactosamine glucose phosphate, n=30) + 0.001806 teichuronic acid (GlcA + GalNac, 45 repeating unit) + 0.0030965 5,6,7,8-Tetrahydrofolate + 0.0030965 Thiamine diphosphate + 0.21107 L-threonine + 0.047202 L-tryptophan + 0.12068 L-tyrosine + 0.025011 Undecaprenyl diphosphate + 0.001806 UDP-D-glucuronate + 0.090832 UTP + 0.35223 L-valine + 0.0030965 Zinc → 0.025011 Peptidoglycan polymer (n-1 subunits) + 40 ADP + 0.0030965 apoprotein + Produced biomass + 0.0030965 Cobinamide + 0.0030965 5,6-Dimethylbenzimidazole + 40 proton + 39.9969 hydrogenphosphate + 0.48462 Diphosphate in the cytosol. bio1, no gene assigned.

Genes: HMPREF1084_RS16065, HMPREF1084_RS16050, HMPREF1084_RS16045, HMPREF1084_RS16055, HMPREF1084_RS16060, HMPREF1084_RS07525, WP_002579309.1, FF104_RS03700, HMPREF1084_RS10525, FF104_RS05440, HMPREF1084_RS08080, HMPREF1084_RS20315